One subsystem of bin15.fa_assembly.RAST.mdl (vicru93/Community-scale-metabolic-modelling-in-AD), a genome-scale metabolic model of an organism or community that the file does not name: 8 reactions and 7 genes.
The model file names no subsystems; reactions are grouped by the subsystem or pathway that their identifiers have in BiGG, VMH, KEGG or MetaCyc, so a group may be only a fragment of its pathway.

reaction | equation | compartment | EC | gene rule | PMID
5,10-methylenetetrahydrofolate:NADP+ oxidoreductase | NADP + 5-10-Methylenetetrahydrofolate <=> NADPH + 5-10-Methenyltetrahydrofolate | cytosol | 1.5.1.5 | bin15.fa_assembly.RAST.CDS.304 | -
5,10-Methenyltetrahydrofolate 5-hydrolase(decyclizing) | H2O + 5-10-Methenyltetrahydrofolate <=> H+ + 10-Formyltetrahydrofolate | cytosol | 3.5.4.9 | bin15.fa_assembly.RAST.CDS.304 | -
rxn03005 | 2 H+ + Tetrahydrofolate + N-Formyl-GAR <=> H2O + 5-10-Methenyltetrahydrofolate + GAR | cytosol | 2.1.2.2 | bin15.fa_assembly.RAST.CDS.153 and bin15.fa_assembly.RAST.CDS.153_mRNA | -
S-Aminomethyldihydrolipoylprotein:(6S)-tetrahydrofolate aminomethyltransferase (ammonia-forming) | H2O + 5-10-Methenyltetrahydrofolate <=> H+ + 5-Formyltetrahydrofolate | cytosol | 2.1.2.10 | bin15.fa_assembly.RAST.CDS.924_mRNA and bin15.fa_assembly.RAST.CDS.924 | -
5-methyltetrahydrofolate:NAD+ oxidoreductase | NADH + H+ + 5-10-Methylenetetrahydrofolate => NAD + 5-Methyltetrahydrofolate | cytosol | 1.5.1.20 | - | -
Dihydrofolate:NADP+ oxidoreductase | Folate + NADPH + H+ => Dihydrofolate + NADP | cytosol | 1.5.1.3 | - | -
5,6,7,8-Tetrahydrofolate:NADP+ oxidoreductase | NADPH + H+ + Dihydrofolate => NADP + Tetrahydrofolate | cytosol | 1.5.1.3 | - | -
Formate:tetrahydrofolate ligase (ADP-forming) | ATP + Formate + Tetrahydrofolate => ADP + Phosphate + 10-Formyltetrahydrofolate | cytosol | 6.3.4.3 | bin15.fa_assembly.RAST.CDS.303_mRNA and bin15.fa_assembly.RAST.CDS.303 | -

Genes: bin15.fa_assembly.RAST.CDS.304, bin15.fa_assembly.RAST.CDS.303_mRNA, bin15.fa_assembly.RAST.CDS.303, bin15.fa_assembly.RAST.CDS.153, bin15.fa_assembly.RAST.CDS.153_mRNA, bin15.fa_assembly.RAST.CDS.924_mRNA, bin15.fa_assembly.RAST.CDS.924

Subsystem: One carbon pool by folate